A KEGG organism pathway
Organism: Halorubrum sp. 2020YC2 (Prokaryotes > Archaea > Methanobacteriota > Halorubrum)
Projected from a reference pathway through KEGG orthologs, so not all of it need apply to this organism.

## Reactions
- 3'-Phosphoadenylyl sulfate => Sulfite. Thioredoxin + 3'-Phosphoadenylyl sulfate <=> Thioredoxin disulfide + Sulfite + Adenosine 3',5'-bisphosphate (R02021, EC 1.8.4.8). Catalysed by phosphoadenosine phosphosulfate reductase: KI388_04625.
- O-Acetyl-L-serine + Hydrogen sulfide => L-Cysteine. O-Acetyl-L-serine + Hydrogen sulfide <=> L-Cysteine + Acetate (R00897, EC 2.5.1.47). Catalysed by cysteine synthase: KI388_05970.
- Hydrogen sulfide => Polysulfide. n Hydrogen sulfide + n Quinone <=> Polysulfide + n Hydroquinone (R10152, EC 1.8.5.4). Catalysed by sulfide:quinone oxidoreductase: KI388_14525.
- Thiosulfate => Sulfite. Thiosulfate + Cyanide ion <=> Sulfite + Thiocyanate (R01931, EC 2.8.1.1). Catalysed by thiosulfate/3-mercaptopyruvate sulfurtransferase: KI388_07730.
- L-Homoserine => O-Succinyl-L-homoserine. Succinyl-CoA + L-Homoserine <=> CoA + O-Succinyl-L-homoserine (R01777, EC 2.3.1.46). Catalysed by homoserine O-acetyltransferase/O-succinyltransferase: metX (KI388_11940).

## Other genes on the map
- KI388_10710: ABC transporter substrate-binding protein [K15553]
- KI388_10875: ABC transporter substrate-binding protein [K15553]
- KI388_10870: ABC transporter permease [K15554]
- KI388_10715: ABC transporter ATP-binding protein [K15555; EC 7.6.2.14]
- KI388_10865: ABC transporter ATP-binding protein [K15555; EC 7.6.2.14]

The pathway described above: Sulfur metabolism - Halorubrum sp. 2020YC2
KEGG pathway hazz00920
Class: Metabolism > Energy metabolism

Sulfur is an essential element for life and the metabolism of organic sulfur compounds plays an important role in the global sulfur cycle. Sulfur occurs in various oxidation states ranging from +6 in sulfate to -2 in sulfide (H2S). Sulfate reduction can occur in both an energy consuming assimilatory pathway and an energy producing dissimilatory pathway. The assimilatory pathway, which is found in a wide range of organisms, produces reduced sulfur compounds for the biosynthesis of S-containing amino acids and does not lead to direct excretion of sulfide. In the dissimilatory pathway, which is restricted to obligatory anaerobic bacterial and archaeal lineages, sulfate (or sulfur) is the terminal electron acceptor of the respiratory chain producing large quantities of inorganic sulfide. Both pathways start from the activation of sulfate by reaction with ATP to form adenylyl sulfate (APS). In the assimilatory pathway APS is converted to 3'-phosphoadenylyl sulfate (PAPS) and then reduced to sulfite, and sulfite is further reduced to sulfide by the assimilatory sulfite reductase. In the dissimilatory pathway APS is directly reduced to sulfite, and sulfite is further reduced to sulfide by the dissimilatory sulfite reductase. The capacity for oxidation of sulfur is quite widespread among bacteria and archaea, comprising phototrophs and chemolithoautotrophs. The SOX (sulfur-oxidation) system is a well-known sulfur oxidation pathway and is found in both photosynthetic and non-photosynthetic sulfur-oxidizing bacteria. Green sulfur bacteria and purple sulfur bacteria carry out anoxygenic photosynthesis with reduced sulfur compounds such as sulfide and elemental sulfur, as well as thiosulfate (in some species with the SOX system), as the electron donor for photoautotrophic growth. In some chemolithoautotrophic sulfur oxidizers (such as Thiobacillus denitrificans), it has been suggested that dissimilatory sulfur reduction enzymes operate in the reverse direction, forming a sulfur oxidation pathway from sulfite to APS and then to sulfate.
